Path2Models BMID000000140907: One carbon pool by folate
Organism: Pedobacter heparinus (strain ATCC 13125 / DSM 2366 / NCIB 9290)
26 reactions and 22 genes.
The model assigns no subsystems; reactions are grouped by the KEGG pathway of their KEGG reaction, so a group may be only a fragment of its pathway. Arrows are two-way because the pipeline did not curate directions.

1. 5,10-Methylenetetrahydrofolate:dUMP C-methyltransferase, EC 2.1.1.45
   (6R)-5,10-methylenetetrahydrofolate + dUMP <=> dTMP + dihydrofolate(2-)  (intracellular)
   Genes: Phep_1422 or MetaCyc_GHL9_1439_MONOMER

2. 5,6,7,8-tetrahydrofolate:NAD+ oxidoreductase, EC 1.5.1.3
   H(+) + NADH(2-) + dihydrofolate(2-) <=> (6S)-5,6,7,8-tetrahydrofolate + NAD(+)  (intracellular)
   Genes: Phep_1421

3. dihydrofolate:NAD+ oxidoreductase, EC 1.5.1.3
   H(+) + NADH(2-) + folate <=> dihydrofolate(2-) + NAD(+)  (intracellular)
   Genes: Phep_1421

4. 5,6,7,8-tetrahydrofolate:NADP+ oxidoreductase, EC 1.5.1.3
   H(+) + dihydrofolate(2-) + NADPH <=> NADP(+) + (6S)-5,6,7,8-tetrahydrofolate  (intracellular)
   Genes: Phep_1421 or MetaCyc_GHL9_1438_MONOMER

5. dihydrofolate:NADP+ oxidoreductase, EC 1.5.1.3
   H(+) + NADPH + folate <=> dihydrofolate(2-) + NADP(+)  (intracellular)
   Genes: Phep_1421

6. 5-methyltetrahydrofolate:NADP+ oxidoreductase, EC 1.5.1.20, 1.7.99.5
   H(+) + (6R)-5,10-methylenetetrahydrofolate + NADPH <=> 5-methyltetrahydrofolate(2-) + NADP(+)  (intracellular)
   Genes: Phep_3800

7. 5-Methyltetrahydrofolate:L-homocysteine S-methyltransferase, EC 2.1.1.13, 2.1.1.14
   L-methionine zwitterion + (6S)-5,6,7,8-tetrahydrofolate <=> homocysteine zwitterion + 5-methyltetrahydrofolate(2-)  (intracellular)
   Genes: Phep_3799 or Phep_3138 or MetaCyc_GHL9_3850_MONOMER

8. 5-methyltetrahydrofolate:NAD+ oxidoreductase, EC 1.5.1.20
   H(+) + NADH(2-) + (6R)-5,10-methylenetetrahydrofolate <=> 5-methyltetrahydrofolate(2-) + NAD(+)  (intracellular)
   Genes: Phep_3800 or MetaCyc_GHL9_3851_MONOMER

9. 5-methyltetrahydrofolate:ferredoxin oxidoreductase, EC 1.5.7.1
   2 H(+) + 2 reduced ferredoxin + (6R)-5,10-methylenetetrahydrofolate <=> 2 oxidized ferredoxin + 5-methyltetrahydrofolate(2-)  (intracellular)
   Genes: Phep_3800 or MetaCyc_GHL9_3851_MONOMER

10. Trimethylsulfonium:tetrahydrofolate N-methyltransferase, EC 2.1.1.19
   H(+) + 5-methyltetrahydrofolate(2-) + dimethyl sulfide <=> trimethylsulfonium + (6S)-5,6,7,8-tetrahydrofolate  (intracellular)

11. 10-Formyltetrahydrofolate:5'-phosphoribosylglycinamide formyltransferase, EC 2.1.2.2
   H(+) + N(2)-formyl-N(1)-(5-phospho-D-ribosyl)glycinamide(2-) + (6S)-5,6,7,8-tetrahydrofolate <=> 10-formyltetrahydrofolate(2-) + N(1)-(5-phospho-D-ribosyl)glycinamide(1-)  (intracellular)
   Genes: Phep_0810 or Phep_0809

12. 10-Formyltetrahydrofolate:5'-phosphoribosyl-5-amino-4-imidazolecarboxamide formyltransferase, EC 2.1.2.3
   10-formyltetrahydrofolate(2-) + 5-amino-1-(5-phospho-D-ribosyl)imidazole-4-carboxamide(2-) <=> 5-formamido-1-(5-phospho-D-ribosyl)imidazole-4-carboxamide(2-) + (6S)-5,6,7,8-tetrahydrofolate  (intracellular)
   Genes: Phep_0809 or Phep_0810 or MetaCyc_GHL9_815_MONOMER

13. 5,10-Methylenetetrahydrofolate:glycine hydroxymethyltransferase, EC 2.1.2.1
   (6R)-5,10-methylenetetrahydrofolate + H2O + glycine <=> L-serine + (6S)-5,6,7,8-tetrahydrofolate  (intracellular)
   Genes: Phep_3859 or Phep_0406 or MetaCyc_GHL9_3326_MONOMER or MetaCyc_GHL9_3910_MONOMER

14. S-aminomethyldihydrolipoylprotein:(6S)-tetrahydrofolate aminomethyltransferase (ammonia-forming), EC 2.1.2.10
   NH4(+) + dihydrolipoylprotein + (6R)-5,10-methylenetetrahydrofolate <=> (6S)-5,6,7,8-tetrahydrofolate + S(8)-aminomethyldihydrolipoylprotein  (intracellular)
   Genes: Phep_0406 or Phep_3859

15. 10-Formyltetrahydrofolate amidohydrolase, EC 3.5.1.10
   H2O + 10-formyltetrahydrofolate(2-) <=> H(+) + formate + (6S)-5,6,7,8-tetrahydrofolate  (intracellular)
   Genes: Phep_3999 or MetaCyc_GHL9_4050_MONOMER

16. Formate:tetrahydrofolate ligase (ADP-forming), EC 3.5.4.9, 6.3.4.3
   ATP + formate + (6S)-5,6,7,8-tetrahydrofolate <=> 10-formyltetrahydrofolate(2-) + ADP + phosphate  (intracellular)
   Genes: Phep_0809 or Phep_0810 or MetaCyc_GHL9_2090_MONOMER

17. 5,10-Methenyltetrahydrofolate 5-hydrolase (decyclizing), EC 3.5.4.9, 6.3.4.3
   H2O + (6R)-5,10-methenyltetrahydrofolate <=> H(+) + 10-formyltetrahydrofolate(2-)  (intracellular)
   Genes: Phep_2069 or MetaCyc_GHL9_2090_MONOMER

18. 10-Formyltetrahydrofolate:L-methionyl-tRNA N-formyltransferase, EC 2.1.2.9
   (6S)-5,6,7,8-tetrahydrofolate + N-formylmethionyl-tRNA(fMet) <=> 10-formyltetrahydrofolate(2-) + Met-tRNA(Met)  (intracellular)
   Genes: Phep_1221

19. R04326, EC 2.1.2.2
   H2O + N(1)-(5-phospho-D-ribosyl)glycinamide(1-) + (6R)-5,10-methenyltetrahydrofolate <=> 2 H(+) + N(2)-formyl-N(1)-(5-phospho-D-ribosyl)glycinamide(2-) + (6S)-5,6,7,8-tetrahydrofolate  (intracellular)
   Genes: Phep_0810

20. 5,6,7,8-tetrahydrofolate:NAD+ oxidoreductase, EC 1.5.1.3
   2 H(+) + 2 NADH(2-) + folate <=> (6S)-5,6,7,8-tetrahydrofolate + 2 NAD(+)  (intracellular)
   Genes: Phep_1421

21. 5,10-methylenetetrahydrofolate:NAD+ oxidoreductase, EC 1.5.1.15, 1.5.1.5
   (6R)-5,10-methylenetetrahydrofolate + NAD(+) <=> NADH(2-) + (6R)-5,10-methenyltetrahydrofolate  (intracellular)
   Genes: Phep_2069 or MetaCyc_GHL9_2090_MONOMER

22. 5,10-methylenetetrahydrofolate:NADP+ oxidoreductase, EC 1.5.1.5
   (6R)-5,10-methylenetetrahydrofolate + NADP(+) <=> (6R)-5,10-methenyltetrahydrofolate + NADPH  (intracellular)
   Genes: Phep_2069 or MetaCyc_GHL9_2090_MONOMER

23. 5-Formyltetrahydrofolate cyclo-ligase (ADP-forming), EC 6.3.3.2
   H(+) + ATP + 5-Formyltetrahydrofolate <=> H(+) + (6R)-5,10-methenyltetrahydrofolate + ADP + phosphate  (intracellular)
   Genes: Phep_4275

24. S-Aminomethyldihydrolipoylprotein:(6S)-tetrahydrofolate aminomethyltransferase (ammonia-forming), EC 2.1.2.10
   H2O + (6R)-5,10-methenyltetrahydrofolate <=> H(+) + 5-Formyltetrahydrofolate  (intracellular)
   Genes: Phep_0406

25. 5,6,7,8-tetrahydrofolate:NADP+ oxidoreductase, EC 1.5.1.3
   2 H(+) + 2 NADPH + folate <=> 2 NADP(+) + (6S)-5,6,7,8-tetrahydrofolate  (intracellular)
   Genes: Phep_1421

26. 5,10-Methylenetetrahydrofolate:D-alanine 2-hydroxymethyltransferase, EC 2.1.2.7
   D-alanine zwitterion + (6R)-5,10-methylenetetrahydrofolate + H2O <=> 2-methylserine zwitterion + (6S)-5,6,7,8-tetrahydrofolate  (intracellular)
   Genes: Phep_0406 or Phep_3859

Genes: Phep_0810, Phep_0809, MetaCyc_GHL9_815_MONOMER, Phep_1422, MetaCyc_GHL9_1439_MONOMER, Phep_3859, Phep_0406, MetaCyc_GHL9_3326_MONOMER, MetaCyc_GHL9_3910_MONOMER, Phep_3799, Phep_3138, MetaCyc_GHL9_3850_MONOMER, Phep_3999, MetaCyc_GHL9_4050_MONOMER, Phep_1421, MetaCyc_GHL9_1438_MONOMER, Phep_3800, MetaCyc_GHL9_3851_MONOMER, Phep_2069, MetaCyc_GHL9_2090_MONOMER, Phep_4275, Phep_1221